One subsystem of The Consensus Genome-Scale Metabolic Model of Yeast (hongzhonglu/digital_cell_course), a genome-scale metabolic model of Saccharomyces cerevisiae S288C: 41 reactions and 31 genes.

reaction | equation | compartment | EC | gene rule | PMID
carbamoyl-phosphate synthase (glutamine-hydrolysing) | 2 ATP + bicarbonate + H2O + L-glutamine => 2 ADP + carbamoyl phosphate + 2 H+ + L-glutamate + phosphate | cytoplasm | 2.1.3.2, 6.3.5.5 | URA2 [YJL130C] and CPA2 [YJR109C] and CPA1 [YOR303W] | -
aspartate carbamoyltransferase | carbamoyl phosphate + L-aspartate => H+ + N-carbamoyl-L-aspartate + phosphate | cytoplasm | 2.1.3.2, 6.3.5.5 | URA2 [YJL130C] | -
dihydroorotase | (S)-dihydroorotate + H2O <=> H+ + N-carbamoyl-L-aspartate | cytoplasm | 3.5.2.3 | URA4 [YLR420W] | 2897615
dCMP deaminase | dCMP + H+ + H2O <=> ammonium + dUMP | cytoplasm | 3.5.4.12 | DCD1 [YHR144C] | -
thymidylate synthase | 5,10-methylenetetrahydrofolate + dUMP => dihydrofolic acid + dTMP | cytoplasm | 2.1.1.45 | CDC21 [YOR074C] | -
5'-nucleotidase (dTMP) | dTMP + H2O => phosphate + thymidine | cytoplasm | - | YGK1 [YGL101W] or YBR242W | -
thymidine kinase (ATP:thymidine) | ATP + thymidine => ADP + dTMP + H+ | cytoplasm | - | - | -
uridylate kinase (dUMP) | ATP + dUMP => ADP + dUDP | cytoplasm | 2.7.4.14 | URA6 [YKL024C] | -
5'-nucleotidase (dUMP) | dUMP + H2O => 2'-deoxyuridine + phosphate | cytoplasm | - | - | -
deoxyuridine kinase (ATP:deoxyuridine) | 2'-deoxyuridine + ATP => ADP + dUMP + H+ | cytoplasm | - | - | -
dihydoorotic acid dehydrogenase | (S)-dihydroorotate + fumarate => orotate + succinate | cytoplasm | 1.3.98.1 | URA1 [YKL216W] | 1409592
orotate phosphoribosyltransferase | diphosphate + orotidine 5'-(dihydrogen phosphate) <=> orotate + PRPP | cytoplasm | 2.4.2.10 | URA5 [YML106W] or URA10 [YMR271C] | -
uracil phosphoribosyltransferase | PRPP + uracil => diphosphate + UMP | cytoplasm | 2.4.2.9 | FUR1 [YHR128W] | -
UMP kinase | ATP + UMP => ADP + UDP | cytoplasm | 2.7.4.14 | URA6 [YKL024C] | -
nucleoside diphosphatase | H2O + UDP => H+ + phosphate + UMP | Golgi | 3.6.1.42 | GDA1 [YEL042W] | -
nucleoside-diphosphate kinase (ATP:UDP) | ATP + UDP => ADP + UTP | cytoplasm | 2.7.4.6 | YNK1 [YKL067W] | -
CTP synthase (NH3) | ammonium + ATP + UTP => ADP + CTP + 2 H+ + phosphate | cytoplasm | 6.3.4.2 | URA7 [YBL039C] or URA8 [YJR103W] | -
ribonucleoside-triphosphate reductase (CTP) | CTP + H+ + TRX1 => dCTP + H2O + TRX1 disulphide | cytoplasm | - | TRX2 [YGR209C] | -
ribonucleoside-triphosphate reductase (UTP) | H+ + UTP + TRX1 => dUTP + H2O + TRX1 disulphide | cytoplasm | - | TRX2 [YGR209C] | -
dUTP diphosphatase | dUTP + H2O => diphosphate + dUMP + H+ | cytoplasm | 3.6.1.23 | HAM1 [YJR069C] or DUT1 [YBR252W] | -
orotidine-5'-phosphate decarboxylase | H+ + orotidine 5'-(dihydrogen phosphate) => CO2 + UMP | cytoplasm | 4.1.1.23 | URA3 [YEL021W] | -
ribonucleotide reductase | CDP + H+ + TRX1 => dCDP + H2O + TRX1 disulphide | nucleus | 1.17.4.1 | RNR1 [YER070W] or RNR4 [YGR180C] or RNR3 [YIL066C] or RNR2 [YJL026W] | -
UMP kinase | ATP + UMP => ADP + UDP | nucleus | 2.7.4.14 | URA6 [YKL024C] | -
uridylate kinase (dUMP) | ATP + dUMP => ADP + dUDP | nucleus | 2.7.4.14 | URA6 [YKL024C] | -
5'-nucleotidase (dCMP) | dCMP + H2O => deoxycytidine + phosphate | cytoplasm | - | YGK1 [YGL101W] or YBR242W | -
deoxycytidine deaminase | deoxycytidine + H+ + H2O => 2'-deoxyuridine + ammonium | cytoplasm | 3.5.4.5 | CDD1 [YLR245C] | -
CMP nucleosidase | CMP + H2O => cytosine + ribose-5-phosphate | cytoplasm | - | - | -
cytosine deaminase | cytosine + H+ + H2O => ammonium + uracil | cytoplasm | 3.5.4.1 | FCY1 [YPR062W] | -
yUMP synthetase | ribose-5-phosphate + uracil <=> H2O + pseudouridine 5'-phosphate | cytoplasm | 5.4.99.-, 5.4.99.25, 5.4.99.44, 5.4.99.45 | DEG1 [YFL001W] or PUS2 [YGL063W] or PUS4 [YNL292W] or PUS1 [YPL212C] | -
pyrimidine-nucleoside phosphorylase (uracil) | phosphate + uridine <=> alpha-D-ribose 1-phosphate(2-) + uracil | cytoplasm | - | - | -
cytidylate kinase (CMP) | ATP + CMP => ADP + CDP | cytoplasm | - | URA6 [YKL024C] | -
nucleoside diphosphate kinase | ATP + CDP => ADP + CTP | cytoplasm | 2.7.4.6 | YNK1 [YKL067W] | -
ribonucleotide reductase | CDP + H+ + TRX1 => dCDP + H2O + TRX1 disulphide | cytoplasm | 1.17.4.1 | RNR1 [YER070W] or RNR4 [YGR180C] or RNR3 [YIL066C] or RNR2 [YJL026W] | -
cytidylate kinase (dCMP) | ATP + dCMP <=> ADP + dCDP | cytoplasm | - | URA6 [YKL024C] | -
alkaline phosphatase | H2O + uridine 2'-phosphate => phosphate + uridine | cytoplasm | 3.1.3.- | - | -
Uridine 3'-monophosphate phosphohydrolase | H2O + 3'-UMP => phosphate + uridine | cytoplasm | 3.1.3.6 | - | -
alkaline phosphatase | H2O + cytidine 2'-phosphate => cytidine + phosphate | cytoplasm | 3.1.3.- | - | -
cytidine deaminase | cytidine + H+ + H2O => ammonium + uridine | cytoplasm | 3.5.4.5 | CDD1 [YLR245C] | -
deoxynucleotide 3'-phosphatase | H2O + thymidine 3'-monophosphate => phosphate + thymidine | cytoplasm | 3.1.3.34 | - | -
nucleotide-specific phosphatase (thymidine 5'-monophosphate) | H2O + thymidine 5'-monophosphate => phosphate + thymidine | cytoplasm | - | - | -
5-methylcytosine deaminase | H+ + H2O + 5-methylcytosine => ammonium + thymine | cytoplasm | 3.5.4.1 | FCY1 [YPR062W] | -

Genes: URA2, CPA2, CPA1, URA7, URA8, CDD1, FCY1, DCD1, URA4, HAM1, DUT1, URA1, GDA1, YNK1, URA5, URA10, URA3, TRX2, RNR1, RNR4, RNR3, RNR2, CDC21, URA6, FUR1, DEG1, PUS2, PUS4, PUS1, YGK1, YBR242W

Subsystem: Pyrimidine metabolism